One subsystem of Lactobacillus plantarum strain LL441 (Tjmoutinho/Lactobacillus), a genome-scale metabolic model of Lactiplantibacillus plantarum: 4 reactions and 3 genes.
The model file names no subsystems; reactions are grouped by the subsystem or pathway that their identifiers have in BiGG, VMH, KEGG or MetaCyc, so a group may be only a fragment of its pathway.

- H2O + H+ + Cyromazine <=> NH3 + N-Cyclopropylammeline in the cytosol. rxn04779 (EC 3.5.4.-), encoded by 1590_._309_._peg_._1686.
- H2O + H+ + N-Cyclopropylammeline <=> NH3 + N-Cyclopropylammelide in the cytosol. rxn04780 (EC 3.5.4.-), encoded by 1590_._309_._peg_._1686.
- H2O + H+ + N-Cyclopropylammelide <=> Cyanuric acid + Cyclopropylamine in the cytosol. rxn04781 (EC 3.5.4.-), encoded by 1590_._309_._peg_._1686.
- H2O + Biuret <=> NH3 + Allophanate in the cytosol. biuret amidohydrolase (EC 3.5.1.84), encoded by 1590_._309_._peg_._1664 or 1590_._309_._peg_._1811.

Genes: 1590_._309_._peg_._1686, 1590_._309_._peg_._1664, 1590_._309_._peg_._1811

Subsystem: Atrazine degradation